ecoli (jotech/gapseq): mycolate biosynthesis
Organism: an organism or community that the file does not name
88 reactions and 13 genes.

1. Trehalose-6-phosphate phosphohydrolase, EC 3.1.3.12
   H2O + Trehalose 6-phosphate → Phosphate + TRHL  (cytosol)
   Genes: NP_416411.1

2. Dodecanoyl-[acyl-carrier protein]:malonyl-CoA C-acyltransferase(decarboxylating, oxoacyl- and enoyl-reducing), EC 1.3.1.9
   H+ + NADH + (2E)-Dodecenoyl-[acp] → NAD + Dodecanoyl-ACP  (cytosol)
   Genes: NP_414579.4 or NP_415804.1 or NP_416216.5 or NP_416319.1

3. dodecanoyl-[acyl-carrier-protein]:malonyl-[acyl-carrier-protein] C-acyltransferase (decarboxylating), EC 2.3.1.179, 2.3.1.41
   H+ + Dodecanoyl-ACP + Malonyl-acyl-carrierprotein- → CO2 + 3-oxotetradecanoyl-acp + ACP  (cytosol)
   Genes: NP_414579.4 or NP_415609.1 or NP_415613.1 or NP_416216.5 or NP_416319.1 or NP_416826.1

4. (3R)-3-Hydroxytetradecanoyl-[acyl-carrier-protein]:NADP+ oxidoreductase, EC 1.1.1.100
   NADP + HMA ⇌ H+ + NADPH + 3-oxotetradecanoyl-acp  (cytosol)
   Genes: NP_414579.4 or NP_415611.1 or NP_416216.5 or NP_416319.1

5. acetyl-CoA:[acyl-carrier-protein] S-acetyltransferase, EC 2.3.1.180
   Acetyl-CoA + ACP ⇌ CoA + Acetyl-ACP  (cytosol)
   Genes: NP_414579.4 or NP_415609.1 or NP_416216.5 or NP_416319.1

6. Acyl-[acyl-carrier-protein]:malonyl-[acyl-carrier-protein] C-acyltransferase (decarboxylating), EC 2.3.1.179, 2.3.1.41
   H+ + Malonyl-acyl-carrierprotein- + Acetyl-ACP → CO2 + Acetoacetyl-ACP + ACP  (cytosol)
   Genes: NP_414579.4 or NP_415609.1 or NP_415613.1 or NP_416216.5 or NP_416319.1 or NP_416826.1

7. (3R)-3-Hydroxybutanoyl-[acyl-carrier protein]:NADP+ oxidoreductase, EC 1.1.1.100
   NADP + (R)-3-Hydroxybutanoyl-[acyl-carrier protein] ⇌ H+ + NADPH + Acetoacetyl-ACP  (cytosol)
   Genes: NP_414579.4 or NP_415611.1 or NP_416216.5 or NP_416319.1

8. Malonyl-CoA:[acyl-carrier-protein] S-malonyltransferase, EC 2.3.1.39
   Malonyl-CoA + ACP → CoA + Malonyl-acyl-carrierprotein-  (cytosol)
   Genes: NP_414579.4 or NP_415610.1 or NP_416216.5 or NP_416319.1

9. Octanoyl-[acyl-carrier protein]:malonyl-[acyl-carrier-protein] C-acyltransferase (decarboxylating), EC 2.3.1.179, 2.3.1.41
   H+ + Octanoyl-ACP + Malonyl-acyl-carrierprotein- → CO2 + 3-oxodecanoyl-acp + ACP  (cytosol)
   Genes: NP_414579.4 or NP_415609.1 or NP_415613.1 or NP_416216.5 or NP_416319.1 or NP_416826.1

10. (3R)-3-Hydroxydecanoyl-[acyl-carrier-protein]:NADP+ oxidoreductase, EC 1.1.1.100
   H+ + NADPH + 3-oxodecanoyl-acp → NADP + (R)-3-Hydroxydecanoyl-[acyl-carrier protein]  (cytosol)
   Genes: NP_414579.4 or NP_415611.1 or NP_416216.5 or NP_416319.1

11. (3R)-3-Hydroxybutanoyl-[acyl-carrier-protein] hydro-lyase, EC 4.2.1.59
   (R)-3-Hydroxydecanoyl-[acyl-carrier protein] ⇌ H2O + (2E)-Decenoyl-[acp]  (cytosol)
   Genes: NP_414579.4 or NP_414722.1 or NP_415474.1 or NP_416216.5 or NP_416319.1

12. Decanoyl-[acyl-carrier protein]:malonyl-CoA C-acyltransferase(decarboxylating, oxoacyl- and enoyl-reducing), EC 1.3.1.9
   H+ + NADH + (2E)-Decenoyl-[acp] → NAD + Decanoyl-ACP  (cytosol)
   Genes: NP_414579.4 or NP_415804.1 or NP_416216.5 or NP_416319.1

13. Decanoyl-[acyl-carrier protein]:malonyl-[acyl-carrier-protein] C-acyltransferase (decarboxylating), EC 2.3.1.179, 2.3.1.41
   H+ + Decanoyl-ACP + Malonyl-acyl-carrierprotein- → CO2 + 3-oxododecanoyl-acp + ACP  (cytosol)
   Genes: NP_414579.4 or NP_415609.1 or NP_415613.1 or NP_416216.5 or NP_416319.1 or NP_416826.1

14. (3R)-3-Hydroxydodecanoyl-[acyl-carrier-protein]:NADP+ oxidoreductase, EC 1.1.1.100
   NADP + D-3-Hydroxydodecanoyl-[acp] ⇌ H+ + NADPH + 3-oxododecanoyl-acp  (cytosol)
   Genes: NP_414579.4 or NP_415611.1 or NP_416216.5 or NP_416319.1

15. Tetradecanoyl-[acyl-carrier protein]:malonyl-[acyl-carrier-protein] C-acyltransferase (decarboxylating), EC 2.3.1.179, 2.3.1.41
   H+ + Myristoyl-ACP + Malonyl-acyl-carrierprotein- → CO2 + 3-oxohexadecanoyl-acp + ACP  (cytosol)
   Genes: NP_414579.4 or NP_415609.1 or NP_415613.1 or NP_416216.5 or NP_416319.1 or NP_416826.1

16. (3R)-3-Hydroxypalmitoyl-[acyl-carrier-protein]:NADP+ oxidoreductase, EC 1.1.1.100
   NADP + R-3-hydroxypalmitoyl-acyl-carrierprotein- ⇌ H+ + NADPH + 3-oxohexadecanoyl-acp  (cytosol)
   Genes: NP_414579.4 or NP_415611.1 or NP_416216.5 or NP_416319.1

17. butyryl-[acyl-carrier protein]:malonyl-[acyl-carrier-protein] C-acyltransferase (decarboxylating), EC 2.3.1.179, 2.3.1.41
   H+ + Butyryl-ACP + Malonyl-acyl-carrierprotein- → CO2 + 3-Oxohexanoyl-[acp] + ACP  (cytosol)
   Genes: NP_414579.4 or NP_415609.1 or NP_415613.1 or NP_416216.5 or NP_416319.1 or NP_416826.1

18. (3R)-3-Hydroxyhexanoyl-[acyl-carrier-protein]:NADP+ oxidoreductase, EC 1.1.1.100
   NADP + D-3-Hydroxyhexanoyl-[acp] ⇌ H+ + NADPH + 3-Oxohexanoyl-[acp]  (cytosol)
   Genes: NP_414579.4 or NP_415611.1 or NP_416216.5 or NP_416319.1

19. hexanoyl-[acyl-carrier protein]:malonyl-[acyl-carrier-protein] C-acyltransferase (decarboxylating), EC 2.3.1.179, 2.3.1.41
   H+ + Hexanoyl-ACP + Malonyl-acyl-carrierprotein- → CO2 + 3-oxooctanoyl-acp + ACP  (cytosol)
   Genes: NP_414579.4 or NP_415609.1 or NP_415613.1 or NP_416216.5 or NP_416319.1 or NP_416826.1

20. (3R)-3-Hydroxyoctanoyl-[acyl-carrier-protein]:NADP+ oxidoreductase, EC 1.1.1.100
   NADP + (R)-3-Hydroxyoctanoyl-[acyl-carrier protein] ⇌ H+ + NADPH + 3-oxooctanoyl-acp  (cytosol)
   Genes: NP_414579.4 or NP_415611.1 or NP_416216.5 or NP_416319.1

21. 3-oxoacyl-[acyl-carrier-protein] synthase (n-C12:1), EC 2.3.1.179, 2.3.1.41
   H+ + Malonyl-acyl-carrierprotein- + cis-dec-3-enoyl-[acyl-carrier protein] → CO2 + ACP + 3-oxo-cis-dodec-5-enoyl-[acyl-carrier protein]  (cytosol)
   Genes: NP_415613.1 or NP_416826.1

22. 3-oxoacyl-[acyl-carrier-protein] reductase (n-C12:1), EC 1.1.1.100
   H+ + NADPH + 3-oxo-cis-dodec-5-enoyl-[acyl-carrier protein] ⇌ NADP + (R)-3-hydroxy-cis-dodec-5-enoyl-[acyl-carrier protein]  (cytosol)
   Genes: NP_415611.1

23. 3-hydroxyacyl-[acyl-carrier-protein] dehydratase (n-C12:1), EC 4.2.1.59
   (R)-3-hydroxy-cis-dodec-5-enoyl-[acyl-carrier protein] → H2O + trans-3-cis-5-dodecenoyl-[acyl-carrier protein]  (cytosol)
   Genes: NP_414722.1 or NP_415474.1

24. enoyl-[acyl-carrier-protein] reductase (NADH) (n-C12:1), EC 1.3.1.9
   H+ + NADH + trans-3-cis-5-dodecenoyl-[acyl-carrier protein] ⇌ NAD + cis-dodec-5-enoyl-[acyl-carrier protein]  (cytosol)
   Genes: NP_415804.1

25. 3-oxoacyl-[acyl-carrier-protein] synthase (n-C14:1), EC 2.3.1.179, 2.3.1.41
   H+ + Malonyl-acyl-carrierprotein- + cis-dodec-5-enoyl-[acyl-carrier protein] → CO2 + ACP + 3-oxo-cis-myristol-7-eoyl-[acyl-carrier protein]  (cytosol)
   Genes: NP_415613.1 or NP_416826.1

26. 3-oxoacyl-[acyl-carrier-protein] reductase (n-C14:1), EC 1.1.1.100
   H+ + NADPH + 3-oxo-cis-myristol-7-eoyl-[acyl-carrier protein] ⇌ NADP + (R)-3-hydroxy-cis-myristol-7-eoyl-[acyl-carrier protein]  (cytosol)
   Genes: NP_415611.1

27. 3-hydroxyacyl-[acyl-carrier-protein] dehydratase (n-C14:1), EC 4.2.1.59
   (R)-3-hydroxy-cis-myristol-7-eoyl-[acyl-carrier protein] → H2O + trans-3-cis-7-myristoleoyl-[acyl-carrier protein]  (cytosol)
   Genes: NP_414722.1 or NP_415474.1

28. enoyl-[acyl-carrier-protein] reductase (NADH) (n-C14:1), EC 1.3.1.9
   H+ + NADH + trans-3-cis-7-myristoleoyl-[acyl-carrier protein] ⇌ NAD + Tetradecenoyl-ACP  (cytosol)
   Genes: NP_415804.1

29. 3-oxoacyl-[acyl-carrier-protein] synthase (n-C16:1), EC 2.3.1.179, 2.3.1.41
   H+ + Malonyl-acyl-carrierprotein- + Tetradecenoyl-ACP → CO2 + ACP + 3-oxo-cis-palm-9-eoyl-[acyl-carrier protein]  (cytosol)
   Genes: NP_415613.1 or NP_416826.1

30. 3-oxoacyl-[acyl-carrier-protein] reductase (n-C16:1), EC 1.1.1.100
   H+ + NADPH + 3-oxo-cis-palm-9-eoyl-[acyl-carrier protein] ⇌ NADP + (R)-3-hydroxy-cis-palm-9-eoyl-[acyl-carrier protein]  (cytosol)
   Genes: NP_415611.1

31. 3-hydroxyacyl-[acyl-carrier-protein] dehydratase (n-C16:1), EC 4.2.1.59
   (R)-3-hydroxy-cis-palm-9-eoyl-[acyl-carrier protein] → H2O + trans-3-cis-9-palmitoleoyl-[acyl-carrier protein]  (cytosol)
   Genes: NP_414722.1 or NP_415474.1

32. enoyl-[acyl-carrier-protein] reductase (NADH) (n-C16:1), EC 1.3.1.9
   H+ + NADH + trans-3-cis-9-palmitoleoyl-[acyl-carrier protein] ⇌ NAD + Hexadecenoyl-ACP  (cytosol)
   Genes: NP_415804.1

33. 3-oxoacyl-[acyl-carrier-protein] synthase (n-C18:1), EC 2.3.1.179, 2.3.1.41
   H+ + Malonyl-acyl-carrierprotein- + Hexadecenoyl-ACP → CO2 + ACP + 3-oxo-cis-vacc-11-enoyl-[acyl-carrier protein]  (cytosol)
   Genes: NP_415613.1 or NP_416826.1

34. 3-oxoacyl-[acyl-carrier-protein] reductase (n-C18:1), EC 1.1.1.100
   H+ + NADPH + 3-oxo-cis-vacc-11-enoyl-[acyl-carrier protein] ⇌ NADP + (R)-3-hydroxy-cis-vacc-11-enoyl-[acyl-carrier protein]  (cytosol)
   Genes: NP_415611.1

35. 3-hydroxyacyl-[acyl-carrier-protein] dehydratase (n-C18:1), EC 4.2.1.59
   (R)-3-hydroxy-cis-vacc-11-enoyl-[acyl-carrier protein] → H2O + trans-3-cis-11-vacceoyl-[acyl-carrier protein]  (cytosol)
   Genes: NP_414722.1 or NP_415474.1

36. enoyl-[acyl-carrier-protein] reductase (NADH) (n-C18:1), EC 1.3.1.9
   H+ + NADH + trans-3-cis-11-vacceoyl-[acyl-carrier protein] ⇌ NAD + Octadecenoyl-ACP  (cytosol)
   Genes: NP_415804.1

37. 3-oxoacyl-[acyl-carrier-protein] synthase (n-C18:0), EC 2.3.1.179, 2.3.1.41
   H+ + Malonyl-acyl-carrierprotein- + Palmitoyl-ACP → CO2 + ACP + 3-Oxooctadecanoyl-[acyl-carrier protein]  (cytosol)
   Genes: NP_415613.1 or NP_416826.1

38. 3-oxoacyl-[acyl-carrier-protein] reductase (n-C18:0), EC 1.1.1.100
   H+ + NADPH + 3-Oxooctadecanoyl-[acyl-carrier protein] ⇌ NADP + R-3-Hydroxyoctadecanoyl-acyl-carrierprotein-  (cytosol)
   Genes: NP_415611.1

39. 3-hydroxyacyl-[acyl-carrier-protein] dehydratase (n-C18:0), EC 4.2.1.59
   R-3-Hydroxyoctadecanoyl-acyl-carrierprotein- → H2O + trans-octadec-2-enoyl-[acyl-carrier protein]  (cytosol)
   Genes: NP_414722.1 or NP_415474.1

40. b-ketoacyl synthetase (Iso-C14:0), EC 2.3.1.179, 2.3.1.41
   12 H+ + 8 NADPH + 4 Malonyl-acyl-carrierprotein- + Iso-C6:0 ACP → 4 H2O + 4 CO2 + 8 NADP + 4 ACP + Iso-C14:0 ACP  (cytosol)
   Genes: NP_415613.1 or NP_416826.1

41. b-ketoacyl synthetase (Iso-C15:0), EC 2.3.1.179, 2.3.1.41
   12 H+ + 8 NADPH + 4 Malonyl-acyl-carrierprotein- + Iso-C7:0 ACP → 4 H2O + 4 CO2 + 8 NADP + 4 ACP + iso-C15:0 ACP  (cytosol)
   Genes: NP_415613.1 or NP_416826.1

42. b-ketoacyl synthetase (C15:0), EC 2.3.1.179, 2.3.1.41
   15 H+ + 10 NADPH + 5 Malonyl-acyl-carrierprotein- + Fatty Acid (n-C5:0 ACP) → 5 H2O + 5 CO2 + 10 NADP + 5 ACP + pentadecanoyl-ACP (n-C15:0ACP)  (cytosol)
   Genes: NP_415613.1 or NP_416826.1

43. b-ketoacyl synthetase (Iso-C16:0), EC 2.3.1.179, 2.3.1.41
   15 H+ + 10 NADPH + 5 Malonyl-acyl-carrierprotein- + Iso-C6:0 ACP → 5 H2O + 5 CO2 + 10 NADP + 5 ACP + Iso-C16:0 ACP  (cytosol)
   Genes: NP_415613.1 or NP_416826.1

44. b-ketoacyl synthetase (C17:0), EC 2.3.1.179, 2.3.1.41
   18 H+ + 12 NADPH + 6 Malonyl-acyl-carrierprotein- + Fatty Acid (n-C5:0 ACP) → 6 H2O + 6 CO2 + 12 NADP + 6 ACP + heptadecanoyl-ACP (n-C17:0ACP)  (cytosol)
   Genes: NP_415613.1 or NP_416826.1

45. (3R)-3-Hydroxybutanoyl-[acyl-carrier-protein] hydro-lyase, EC 4.2.1.59
   (R)-3-Hydroxybutanoyl-[acyl-carrier protein] → H2O + But-2-enoyl-[acyl-carrier protein]  (cytosol)
   Genes: NP_414722.1 or NP_415474.1

46. Butyryl-[acyl-carrier protein]:malonyl-CoA C-acyltransferase(decarboxylating, oxoacyl- and enoyl-reducing), EC 1.3.1.9
   H+ + NADH + But-2-enoyl-[acyl-carrier protein] → NAD + Butyryl-ACP  (cytosol)
   Genes: NP_414579.4 or NP_415804.1 or NP_416216.5 or NP_416319.1

47. 3-hydroxyacyl-[acyl-carrier-protein] dehydratase (n-C4:0), EC 4.2.1.59
   (R)-3-Hydroxyacyl-[acyl-carrier protein] ⇌ H2O + But-2-enoyl-[acyl-carrier protein]  (cytosol)
   Genes: NP_414722.1 or NP_415474.1

48. (3R)-3-Hydroxybutanoyl-[acyl-carrier-protein] hydro-lyase, EC 4.2.1.59
   D-3-Hydroxyhexanoyl-[acp] ⇌ H2O + (2E)-Hexenoyl-[acp]  (cytosol)
   Genes: NP_414579.4 or NP_414722.1 or NP_415474.1 or NP_416216.5 or NP_416319.1

49. Hexanoyl-[acyl-carrier protein]:malonyl-CoA C-acyltransferase(decarboxylating, oxoacyl- and enoyl-reducing), EC 1.3.1.9
   H+ + NADH + (2E)-Hexenoyl-[acp] → NAD + Hexanoyl-ACP  (cytosol)
   Genes: NP_414579.4 or NP_415804.1 or NP_416216.5 or NP_416319.1

50. (3R)-3-Hydroxypalmitoyl-[acyl-carrier-protein] hydro-lyase, EC 4.2.1.59
   R-3-hydroxypalmitoyl-acyl-carrierprotein- ⇌ H2O + (2E)-Hexadecenoyl-[acp]  (cytosol)
   Genes: NP_414579.4 or NP_414722.1 or NP_415474.1 or NP_416216.5 or NP_416319.1

51. Hexadecanoyl-[acyl-carrier protein]:malonyl-CoA C-acyltransferase(decarboxylating, oxoacyl- and enoyl-reducing), EC 1.3.1.9
   H+ + NADH + (2E)-Hexadecenoyl-[acp] → NAD + hexadecanoyl-acp  (cytosol)
   Genes: NP_414579.4 or NP_415804.1 or NP_416216.5 or NP_416319.1

52. trans hexadecenoyl-[acp] reductase, EC 1.3.1.9
   H+ + NADH + (2E)-Hexadecenoyl-[acp] → NAD + Palmitoyl-ACP  (cytosol)
   Genes: NP_415804.1

53. (3R)-3-Hydroxybutanoyl-[acyl-carrier-protein] hydro-lyase, EC 4.2.1.59
   (R)-3-Hydroxyoctanoyl-[acyl-carrier protein] → H2O + (2E)-Octenoyl-[acp]  (cytosol)
   Genes: NP_414579.4 or NP_414722.1 or NP_415474.1 or NP_416216.5 or NP_416319.1

54. Octanoyl-[acyl-carrier protein]:malonyl-CoA C-acyltransferase(decarboxylating, oxoacyl- and enoyl-reducing), EC 1.3.1.9
   H+ + NADH + (2E)-Octenoyl-[acp] → NAD + Octanoyl-ACP  (cytosol)
   Genes: NP_414579.4 or NP_415804.1 or NP_416216.5 or NP_416319.1

55. (3R)-3-Hydroxypalmitoyl-[acyl-carrier-protein] hydro-lyase, EC 4.2.1.59
   HMA ⇌ H2O + (2E)-Tetradecenoyl-[acp]  (cytosol)
   Genes: NP_414579.4 or NP_414722.1 or NP_415474.1 or NP_416216.5 or NP_416319.1

56. Tetradecanoyl-[acyl-carrier protein]:malonyl-CoA C-acyltransferase(decarboxylating, oxoacyl- and enoyl-reducing), EC 1.3.1.9
   H+ + NADH + (2E)-Tetradecenoyl-[acp] → NAD + Myristoyl-ACP  (cytosol)
   Genes: NP_414579.4 or NP_415804.1 or NP_416216.5 or NP_416319.1

57. 4-methyl-3-oxo-hexanoyl-ACP:NADP+ oxidoreductase, EC 1.1.1.100
   H+ + NADPH + 4-methyl-3-oxo-hexanoyl-ACP ⇌ NADP + 4-methyl-3-hydroxy-hexanoyl-ACP  (cytosol)
   Genes: NP_415611.1

58. 6-methyl-3-oxo-octanoyl-ACP:NADP+ oxidoreductase, EC 1.1.1.100
   H+ + NADPH + 6-methyl-3-oxo-octanoyl-ACP ⇌ NADP + 6-methyl-3-hydroxy-octanoyl-ACP  (cytosol)
   Genes: NP_415611.1

59. 8-methyl-3-oxo-decanoyl-ACP:NADP+ oxidoreductase, EC 1.1.1.100
   H+ + NADPH + 8-methyl-3-oxo-decanoyl-ACP ⇌ NADP + 8-methyl-3-hydroxy-decanoyl-ACP  (cytosol)
   Genes: NP_415611.1

60. 10-methyl-3-oxo-dodecanoyl-ACP:NADP+ oxidoreductase, EC 1.1.1.100
   H+ + NADPH + 10-methyl-3-oxo-dodecanoyl-ACP ⇌ NADP + 10-methyl-3-hydroxy-dodecanoyl-ACP  (cytosol)
   Genes: NP_415611.1

61. 12-methyl-3-oxo-tetra-decanoyl-ACP:NADP+ oxidoreductase, EC 1.1.1.100
   H+ + NADPH + 12-methyl-3-oxo-tetra-decanoyl-ACP ⇌ NADP + 12-methyl-3-hydroxy-tetra-decanoyl-ACP  (cytosol)
   Genes: NP_415611.1

62. 14-methyl-3-oxo-hexa-decanoyl-ACP:NADP+ oxidoreductase, EC 1.1.1.100
   H+ + NADPH + 14-methyl-3-oxo-hexa-decanoyl-ACP ⇌ NADP + 14-methyl-3-hydroxy-hexa-decanoyl-ACP  (cytosol)
   Genes: NP_415611.1

63. 5-methyl-3-oxo-hexanoyl-ACP:NADP+ oxidoreductase, EC 1.1.1.100
   H+ + NADPH + 5-methyl-3-oxo-hexanoyl-ACP ⇌ NADP + 5-methyl-3-hydroxy-hexanoyl-ACP  (cytosol)
   Genes: NP_415611.1

64. 7-methyl-3-oxo-octanoyl-ACP:NADP+ oxidoreductase, EC 1.1.1.100
   H+ + NADPH + 7-methyl-3-oxo-octanoyl-ACP ⇌ NADP + 7-methyl-3-hydroxy-octanoyl-ACP  (cytosol)
   Genes: NP_415611.1

65. 9-methyl-3-oxo-decanoyl-ACP:NADP+ oxidoreductase, EC 1.1.1.100
   H+ + NADPH + 9-methyl-3-oxo-decanoyl-ACP ⇌ NADP + 9-methyl-3-hydroxy-decanoyl-ACP  (cytosol)
   Genes: NP_415611.1

66. 11-methyl-3-oxo-dodecanoyl-ACP:NADP+ oxidoreductase, EC 1.1.1.100
   H+ + NADPH + 11-methyl-3-oxo-dodecanoyl-ACP ⇌ NADP + 11-methyl-3-hydroxy-dodecanoyl-ACP  (cytosol)
   Genes: NP_415611.1

67. 13-methyl-3-oxo-tetra-decanoyl-ACP:NADP+ oxidoreductase, EC 1.1.1.100
   H+ + NADPH + 13-methyl-3-oxo-tetra-decanoyl-ACP ⇌ NADP + 13-methyl-3-hydroxy-tetra-decanoyl-ACP  (cytosol)
   Genes: NP_415611.1

68. 15-methyl-3-oxo-hexa-decanoyl-ACP:NADP+ oxidoreductase, EC 1.1.1.100
   H+ + NADPH + 15-methyl-3-oxo-hexa-decanoyl-ACP ⇌ NADP + 15-methyl-3-hydroxy-hexa-decanoyl-ACP  (cytosol)
   Genes: NP_415611.1

69. 4-methyl-3-oxo-pentanoyl-ACP:NADP+ oxidoreductase, EC 1.1.1.100
   H+ + NADPH + 4-methyl-3-oxo-pentanoyl-ACP ⇌ NADP + 4-methyl-3-hydroxy-pentanoyl-ACP  (cytosol)
   Genes: NP_415611.1

70. 6-methyl-3-oxo-heptanoyl-ACP:NADP+ oxidoreductase, EC 1.1.1.100
   H+ + NADPH + 6-methyl-3-oxo-heptanoyl-ACP ⇌ NADP + 6-methyl-3-hydroxy-heptanoyl-ACP  (cytosol)
   Genes: NP_415611.1

71. 8-methyl-3-oxo-nonanoyl-ACP:NADP+ oxidoreductase, EC 1.1.1.100
   H+ + NADPH + 8-methyl-3-oxo-nonanoyl-ACP ⇌ NADP + 8-methyl-3-hydroxy-nonanoyl-ACP  (cytosol)
   Genes: NP_415611.1

72. 10-methyl-3-oxo-undecanoyl-ACP:NADP+ oxidoreductase, EC 1.1.1.100
   H+ + NADPH + 10-methyl-3-oxo-undecanoyl-ACP ⇌ NADP + 10-methyl-3-hydroxy-undecanoyl-ACP  (cytosol)
   Genes: NP_415611.1

73. 12-methyl-3-oxo-tridecanoyl-ACP:NADP+ oxidoreductase, EC 1.1.1.100
   H+ + NADPH + 12-methyl-3-oxo-tridecanoyl-ACP ⇌ NADP + 12-methyl-3-hydroxy-tridecanoyl-ACP  (cytosol)
   Genes: NP_415611.1

74. 14-methyl-3-oxo-pentadecanoyl-ACP:NADP+ oxidoreductase, EC 1.1.1.100
   H+ + NADPH + 14-methyl-3-oxo-pentadecanoyl-ACP ⇌ NADP + 14-methyl-3-hydroxy-pentadecanoyl-ACP  (cytosol)
   Genes: NP_415611.1

75. 3-Hydroxyoctodecanoyl-ACP:NADP+ oxidoreductase, EC 1.1.1.100
   H+ + NADPH + 3-Oxooctodecanoyl-ACP ⇌ NADP + 3-Hydroxyoctodecanoyl-ACP  (cytosol)
   Genes: NP_415611.1

76. acyl-[acyl-carrier-protein]:NAD+ oxidoreductase, EC 1.3.1.9
   H+ + NADH + trans-2,3-Dehydroacyl-[acyl-carrier protein] → NAD + Acyl-[acyl-carrier protein]  (cytosol)
   Genes: NP_415804.1

77. S-Adenosyl-L-methionine:unsaturated-phospholipid methyltransferase (cyclizing), EC 2.1.1.79
   S-Adenosyl-L-methionine + Phospholipid olefinic fatty acid → H+ + S-Adenosyl-homocysteine + Phospholipid cyclopropane fatty acid  (cytosol)
   Genes: NP_416178.1

78. (3R)-3-Hydroxypalmitoyl-[acyl-carrier protein] hydro-lyase, EC 4.2.1.59
   R-3-hydroxypalmitoyl-acyl-carrierprotein- ⇌ H2O + 2-Hexadecenoyl-[acyl-carrier protein]  (cytosol)
   Genes: NP_414722.1 or NP_415474.1

79. rxn07579, EC 1.3.1.9
   H+ + NADH + (2E)-Octadecenoyl-[acp] → NAD + Stearoyl-[acyl-carrier protein]  (cytosol)
   Genes: NP_415804.1

80. cyclopropane fatty acid synthase (Phosphatidylethanolamine, n-C16:0), EC 2.1.1.79
   2 S-Adenosyl-L-methionine + phosphatidylethanolamine dihexadec-9enoyl → 3 H+ + 2 S-Adenosyl-homocysteine + cyclopropane phosphatidylethanolamine dihexadec-9,10-cyclo-anoyl  (cytosol)
   Genes: NP_416178.1

81. cyclopropane fatty acid synthase (Phosphatidylglycerol, n-C16:0), EC 2.1.1.79
   2 S-Adenosyl-L-methionine + Phosphatidylglycerol dihexadec-9-enoyl → 2 H+ + 2 S-Adenosyl-homocysteine + cyclopropane phosphatidylglycerol dihexadec-9,10-cyclo-anoyl  (cytosol)
   Genes: NP_416178.1

82. cyclopropane fatty acid synthase (Phosphatidylethanolamine, n-C18:0), EC 2.1.1.79
   2 S-Adenosyl-L-methionine + phosphatidylethanolamine dioctadec-11-enoyl → 3 H+ + 2 S-Adenosyl-homocysteine + cyclopropane phosphatidylethanolamine dioctadec-11,12-cyclo-anoyl  (cytosol)
   Genes: NP_416178.1

83. cyclopropane fatty acid synthase (Phosphatidylglycerol, n-C18:0), EC 2.1.1.79
   2 S-Adenosyl-L-methionine + Phosphatidylglycerol dioctadec-11-enoyl → 2 H+ + 2 S-Adenosyl-homocysteine + cyclopropane phosphatidylglycerol dioctadec-11,12-cyclo-anoyl  (cytosol)
   Genes: NP_416178.1

84. 6-O-mycolyl-trehalose-6-phosphatase, EC 3.1.3.12
   H2O + 6-O-mycolyl-trehalose-6-phosphate-c0 → Phosphate + alpha,alpha'-Trehalose 6-mycolate  (cytosol)
   Genes: NP_416411.1

85. 6-O-cis-methoxy-mycolyl-trehalose-6-phosphatase, EC 3.1.3.12
   H2O + 6-O-cis-methoxy-mycolyl-trehalose 6-phosphate → Phosphate + trehalose-cis-methoxy-mono-mycolate  (cytosol)
   Genes: NP_416411.1

86. 6-O-trans-methoxy-mycolyl-trehalose-6-phosphatase, EC 3.1.3.12
   H2O + 6-O-trans-methoxy-mycolyl-trehalose 6-phosphate → Phosphate + trehalose-trans-methoxy-mono-mycolate  (cytosol)
   Genes: NP_416411.1

87. 6-O-cis-keto-mycolyl-trehalose-6-phosphatase, EC 3.1.3.12
   H2O + 6-O-cis-keto-mycolyl-trehalose 6-phosphate → Phosphate + trehalose-cis-keto-mono-mycolate  (cytosol)
   Genes: NP_416411.1

88. 6-O-trans-keto-mycolyl-trehalose-6-phosphatase, EC 3.1.3.12
   H2O + 6-O-trans-keto-mycolyl-trehalose 6-phosphate → Phosphate + trehalose-trans-keto-mono-mycolate  (cytosol)
   Genes: NP_416411.1

Genes: NP_416411.1, NP_414579.4, NP_415804.1, NP_416216.5, NP_416319.1, NP_414722.1, NP_415474.1, NP_415611.1, NP_415609.1, NP_415613.1, NP_416826.1, NP_415610.1, NP_416178.1